A KEGG organism pathway
Organism: Chlamydia trachomatis L1/440/LN (Prokaryotes > Bacteria > Chlamydiota > Chlamydia)
Genes are placed on KEGG's reference pathway by orthology. The organism may not use every step.

## Reaction sequence 1 (genes listed for only part of it)
(1) GTP => 2,5-Diamino-6-(5-phospho-D-ribosylamino)pyrimidin-4(3H)-one. GTP + 4 H2O <=> Formate + 2,5-Diamino-6-(5-phospho-D-ribosylamino)pyrimidin-4(3H)-one + 2 Orthophosphate (R00425, EC 3.5.4.25). Catalysed by 3,4-dihydroxy 2-butanone 4-phosphate synthase / GTP cyclohydrolase II: L1440_00775.
(2) 2,5-Diamino-6-(5-phospho-D-ribosylamino)pyrimidin-4(3H)-one => Dihydroneopterin phosphate. 2,5-Diamino-6-(5-phospho-D-ribosylamino)pyrimidin-4(3H)-one <=> Dihydroneopterin phosphate + H2O (R11072, EC 4.2.1.160). Catalysed by 2,5-diamino-6-(5-phospho-D-ribosylamino)pyrimidin-4(3H)-one isomerase/dehydratase: L1440_00339.
(3) Dihydroneopterin phosphate => 7,8-Dihydroneopterin. Reaction R04621. No gene is listed for this step.
(4) 7,8-Dihydroneopterin => 6-(Hydroxymethyl)-7,8-dihydropterin. 7,8-Dihydroneopterin <=> Glycolaldehyde + 6-(Hydroxymethyl)-7,8-dihydropterin (R03504, EC 4.1.2.25). Catalysed by 7,8-dihydroneopterin aldolase/epimerase/oxygenase: L1440_00648.
(5) 6-(Hydroxymethyl)-7,8-dihydropterin => 6-Hydroxymethyl-7,8-dihydropterin diphosphate. ATP + 6-(Hydroxymethyl)-7,8-dihydropterin <=> AMP + 6-Hydroxymethyl-7,8-dihydropterin diphosphate (R03503, EC 2.7.6.3). Catalysed by 2-amino-4-hydroxy-6-hydroxymethyldihydropteridine diphosphokinase / dihydropteroate synthase: L1440_00647.
(6) From the product of step 4: 6-(Hydroxymethyl)-7,8-dihydropterin => Dihydropteroate. 6-(Hydroxymethyl)-7,8-dihydropterin + 4-Aminobenzoate <=> Dihydropteroate + H2O (R03066, EC 2.5.1.15). Catalysed by 2-amino-4-hydroxy-6-hydroxymethyldihydropteridine diphosphokinase / dihydropteroate synthase: L1440_00647.
(7) From the product of step 5: 6-Hydroxymethyl-7,8-dihydropterin diphosphate => Dihydropteroate. 6-Hydroxymethyl-7,8-dihydropterin diphosphate + 4-Aminobenzoate <=> Diphosphate + Dihydropteroate (R03067, EC 2.5.1.15). Catalysed by 2-amino-4-hydroxy-6-hydroxymethyldihydropteridine diphosphokinase / dihydropteroate synthase: L1440_00647.
(8) Dihydropteroate => Dihydrofolate. ATP + Dihydropteroate + L-Glutamate <=> ADP + Orthophosphate + Dihydrofolate (R02237, EC 6.3.2.12, 6.3.2.17). Catalysed by dihydrofolate synthase / folylpolyglutamate synthase: L1440_00645.
(9) Dihydrofolate <=> Tetrahydrofolate. Tetrahydrofolate + NAD+ <=> Dihydrofolate + NADH + H+ (R00936, EC 1.5.1.3). Catalysed by dihydrofolate reductase: L1440_00646. Alternatively: Tetrahydrofolate + NADP+ <=> Dihydrofolate + NADPH + H+ (R00939, EC 1.5.1.3). Catalysed by dihydrofolate reductase: L1440_00646.

## Further reactions
7,8-Dihydroneopterin => 7,8-Dihydroxanthopterin. 7,8-Dihydroneopterin + Oxygen <=> 7,8-Dihydroxanthopterin + Formate + Glycolaldehyde (R11037, EC 1.13.11.81). Catalysed by 7,8-dihydroneopterin aldolase/epimerase/oxygenase: L1440_00648.
7,8-Dihydroneopterin <=> 7,8-Dihydromonapterin (R11073, EC 5.1.99.8). Catalysed by 7,8-dihydroneopterin aldolase/epimerase/oxygenase: L1440_00648.
Dihydrofolate <=> Folate. Dihydrofolate + NAD+ <=> Folate + NADH + H+ (R02235, EC 1.5.1.3). Catalysed by dihydrofolate reductase: L1440_00646.
Folate => Tetrahydrofolate. Tetrahydrofolate + 2 NAD+ <=> Folate + 2 NADH + 2 H+ (R00937, EC 1.5.1.3). Catalysed by dihydrofolate reductase: L1440_00646.
Tetrahydrofolate <=> THF-L-glutamate. ATP + Tetrahydrofolate + L-Glutamate <=> ADP + Orthophosphate + THF-L-glutamate (R00942, EC 6.3.2.17). Catalysed by dihydrofolate synthase / folylpolyglutamate synthase: L1440_00645.
Folate => Tetrahydrofolate. Tetrahydrofolate + 2 NADP+ <=> Folate + 2 NADPH + 2 H+ (R00940, EC 1.5.1.3). Catalysed by dihydrofolate reductase: L1440_00646.
Dihydrofolate <=> Folate. Dihydrofolate + NADP+ <=> Folate + NADPH + H+ (R02236, EC 1.5.1.3). Catalysed by dihydrofolate reductase: L1440_00646.
7,8-Dihydrobiopterin => Tetrahydrobiopterin. Tetrahydrobiopterin + NADP+ <=> 7,8-Dihydrobiopterin + NADPH + H+ (R11765, EC 1.5.1.3). Catalysed by dihydrofolate reductase: L1440_00646.
THF-polyglutamate <=> THF-polyglutamate. ATP + THF-polyglutamate(n) + L-Glutamate <=> ADP + Orthophosphate + THF-polyglutamate(n+1) (R04241, EC 6.3.2.17). Catalysed by dihydrofolate synthase / folylpolyglutamate synthase: L1440_00645.

## Compounds on the reference map, across all species
GTP; Tetrahydrofolate; 5-Phospho-alpha-D-ribose 1-diphosphate; 4-Hydroxybenzoate; Chorismate; Glycolaldehyde; Dihydrobiopterin; Tetrahydrobiopterin; Dihydrofolate; Folate; 4-Aminobenzoate; Sepiapterin; Dihydropteroate; 5,6,7,8-Tetrahydromethanopterin; 6-(Hydroxymethyl)-7,8-dihydropterin; 2,5-Diamino-6-(5-phospho-D-ribosylamino)pyrimidin-4(3H)-one; Pyrimidodiazepine; 7,8-Dihydrobiopterin; THF-polyglutamate; 6-Pyruvoyltetrahydropterin; 6-Lactoyl-5,6,7,8-tetrahydropterin; 6-Hydroxymethyl-7,8-dihydropterin diphosphate; 7,8-Dihydroneopterin; 7,8-Dihydroneopterin 3'-triphosphate; Formamidopyrimidine nucleoside triphosphate; 2,5-Diaminopyrimidine nucleoside triphosphate; Molybdopterin; Dihydroneopterin phosphate; Neopterin; 7,8-Dihydromethanopterin; 2,5-Diamino-6-(5'-triphosphoryl-3',4'-trihydroxy-2'-oxopentyl)-amino-4-oxopyrimidine; Biopterin; THF-L-glutamate; 4-Amino-4-deoxychorismate; 4a-Hydroxytetrahydrobiopterin; 7-Cyano-7-carbaguanine; 7-Aminomethyl-7-carbaguanine; Molybdoenzyme molybdenum cofactor; Precursor Z; Tetrahydrosarcinapterin; Adenylated molybdopterin; Guanylyl molybdenum cofactor; 6-Carboxy-5,6,7,8-tetrahydropterin; 7-Carboxy-7-carbaguanine; L-threo-Tetrahydrobiopterin; 4-(beta-D-Ribofuranosyl)aniline 5'-phosphate; N-[(7,8-Dihydropterin-6-yl)methyl]-4-(beta-D-ribofuranosyl)aniline 5'-phosphate; 7,8-Dihydroneopterin 2'-phosphate; 7,8-Dihydroneopterin 2',3'-cyclic phosphate; 5,6,7,8-Tetrahydromonapterin; 7,8-Dihydromonapterin; 7,8-Dihydroxanthopterin; 7,8-Dihydromonapterin 3'-triphosphate; 4-(beta-D-Ribofuranosyl)phenol 5'-phosphate; (8S)-3',8-Cyclo-7,8-dihydroguanosine 5'-triphosphate; Cytidylyl molybdenum cofactor; Thio-molybdenum cofactor; 6-(1'-Hydroxy-2'-oxopropyl)-tetrahydropterin

The pathway described above: Folate biosynthesis - Chlamydia trachomatis L1/440/LN
KEGG pathway ctll00790
Class: Metabolism > Metabolism of cofactors and vitamins

## Modules complete in this genome
Tetrahydrofolate biosynthesis, mediated by ribA and trpF, GTP => THF (M00840)

## Related pathways
Purine metabolism; Phenylalanine, tyrosine and tryptophan biosynthesis; One carbon pool by folate; Methane metabolism
